Sulfur metabolism in Homo sapiens
Subsystem of blankName (saracardoso/Metabolic_Models), a genome-scale metabolic model of Homo sapiens. It holds 8 reactions and 7 genes.

1. MAR03861, EC 2.6.1.1
   3-sulfinoalanine + AKG + H+ -> 3-sulfinylpyruvic acid + glutamate  (cytosol)
   Genes: GOT1

2. MAR03851
   3-sulfinylpyruvic acid + H2O -> H+ + pyruvate + sulfite  (cytosol)

3. MAR03866
   3-sulfinylpyruvic acid + H2O -> H+ + pyruvate + sulfite  (mitochondria)

4. MAR03915, EC 2.1.1.8
   SAM + THF -> 5-methyl-THF + SAH  (cytosol)
   Genes: HNMT

5. MAR04084, EC 3.1.3.7
   H2O + PAP -> AMP + Pi  (cytosol)
   Genes: BPNT2 or BPNT1
   Evidence: PMID 10224133

6. MAR04187, EC 3.1.3.7
   H2O + PAPS -> adenylyl sulfate + Pi  (cytosol)
   Genes: BPNT2 or BPNT1
   Evidence: PMID 10224133 Closed in the default model.

7. MAR04701, EC 1.5.8.4
   dimethylglycine + H+ + SAH -> SAM + sarcosine  (cytosol)
   Genes: SARDH or DMGDH

8. MAR04840, EC 1.1.1.50
   H2O + H2S2O3 -> 2 H+ + H2S + sulfate  (cytosol)
   Genes: AKR1C4

Genes: GOT1, HNMT, BPNT2, BPNT1, SARDH, DMGDH, AKR1C4